Arginine biosynthesis - Methanobrevibacter sp. TLL-48-HuF1
KEGG pathway metv00220
Organism: Methanobrevibacter sp. TLL-48-HuF1 (Prokaryotes > Archaea > Methanobacteriota > Methanobrevibacter)
Derived from the reference map by orthology, which does not show that the pathway is active here.
Class: Metabolism > Amino acid metabolism

## Ornithine biosynthesis, glutamate => ornithine (module M00028, complete in this genome)
Step 1: L-Glutamate => N-Acetyl-L-glutamate. Acetyl-CoA + L-Glutamate <=> CoA + N-Acetyl-L-glutamate (R00259, EC 2.3.1.1). Catalysed by glutamate N-acetyltransferase / amino-acid N-acetyltransferase: argJ (K4897_02415).
Step 2: N-Acetyl-L-glutamate => N-Acetyl-L-glutamate 5-phosphate. ATP + N-Acetyl-L-glutamate <=> ADP + N-Acetyl-L-glutamate 5-phosphate (R02649, EC 2.7.2.8). Catalysed by acetylglutamate kinase: argB (K4897_02390).
Step 3: N-Acetyl-L-glutamate 5-phosphate => N-Acetyl-L-glutamate 5-semialdehyde. N-Acetyl-L-glutamate 5-semialdehyde + Orthophosphate + NADP+ <=> N-Acetyl-L-glutamate 5-phosphate + NADPH + H+ (R03443, EC 1.2.1.38). Catalysed by N-acetyl-gamma-glutamyl-phosphate reductase: argC (K4897_07180).
Step 4: N-Acetyl-L-glutamate 5-semialdehyde => N-Acetylornithine. N-Acetylornithine + 2-Oxoglutarate <=> N-Acetyl-L-glutamate 5-semialdehyde + L-Glutamate (R02283, EC 2.6.1.11). Catalysed by acetylornithine/N-succinyldiaminopimelate aminotransferase: K4897_04470.
Step 5: N-Acetylornithine <=> L-Ornithine. N-Acetylornithine + L-Glutamate <=> L-Ornithine + N-Acetyl-L-glutamate (R02282, EC 2.3.1.35). Catalysed by glutamate N-acetyltransferase / amino-acid N-acetyltransferase: argJ.

## Arginine biosynthesis, ornithine => arginine (module M00844, complete in this genome)
Step 1: Carbamoyl phosphate + L-Ornithine => L-Citrulline. Carbamoyl phosphate + L-Ornithine <=> Orthophosphate + L-Citrulline (R01398, EC 2.1.3.3). Catalysed by ornithine carbamoyltransferase: argF (K4897_05255).
Step 2: L-Citrulline + L-Aspartate => N-(L-Arginino)succinate. ATP + L-Citrulline + L-Aspartate <=> AMP + Diphosphate + N-(L-Arginino)succinate (R01954, EC 6.3.4.5). Catalysed by argininosuccinate synthase: K4897_06040.
Step 3: N-(L-Arginino)succinate => L-Arginine + Fumarate. N-(L-Arginino)succinate <=> Fumarate + L-Arginine (R01086, EC 4.3.2.1). Catalysed by argininosuccinate lyase: argH (K4897_01420).

## Ornithine-ammonia cycle (module M00978, partly present)
Step 1: Ammonia => L-Glutamine. ATP + L-Glutamate + Ammonia <=> ADP + Orthophosphate + L-Glutamine (R00253, EC 6.3.1.2). Catalysed by glutamine synthetase: glnA (K4897_04200).
Step 2: L-Glutamine => Carbamoyl phosphate. 2 ATP + L-Glutamine + HCO3- + H2O <=> 2 ADP + Orthophosphate + L-Glutamate + Carbamoyl phosphate (R00575, EC 6.3.5.5). Catalysed by carbamoyl-phosphate synthase large subunit: carB (K4897_02950); carbamoyl-phosphate synthase small subunit: carA (K4897_02955).
Step 3: Carbamoyl phosphate => L-Citrulline. Reaction R01398 (argF), as in step 1 of module M00844.
Step 4: L-Citrulline => N-(L-Arginino)succinate. Reaction R01954 (K4897_06040), as in step 2 of module M00844.
Step 5: N-(L-Arginino)succinate => L-Arginine. Reaction R01086 (argH), as in step 3 of module M00844.
Step 6: L-Arginine => CO2 + Ammonia. Reaction R13308. No gene is listed for this step.

## Further reactions
- L-Glutamate <=> Ammonia. L-Glutamate + NADP+ + H2O <=> 2-Oxoglutarate + Ammonia + NADPH + H+ (R00248, EC 1.4.1.4). Catalysed by glutamate dehydrogenase (NADP+): gdhA (K4897_07045).
- L-Glutamine => Ammonia. L-Glutamine + H2O <=> L-Glutamate + Ammonia (R00256, EC 3.5.1.2, 6.3.5.5). Catalysed by carbamoyl-phosphate synthase large subunit: carB; carbamoyl-phosphate synthase small subunit: carA; phosphoribosylformylglycinamidine synthase subunit PurQ / glutaminase: purQ (K4897_08620).
- 2-Oxoglutarate => L-Glutamate. L-Aspartate + 2-Oxoglutarate <=> Oxaloacetate + L-Glutamate (R00355, EC 2.6.1.1). Catalysed by aspartate aminotransferase: K4897_07565.

## Modules complete in this genome
- Ornithine biosynthesis, glutamate => ornithine (M00028)
- Arginine biosynthesis, ornithine => arginine (M00844)
